AGORA2 Lactobacillus animalis KCTC 3501: Aminosugar metabolism
Organism: Lactobacillus animalis KCTC 3501
14 reactions and 15 genes.
Reactions are grouped by the subsystem they have in other AGORA2 strains.

1. Hexosaminidase, EC 3.2.1.52
   N,N-diacetylchitobiose + Water ⇌ 2 N-acetyl-D-glucosamine  (cytoplasm)
   Genes: g.3735.peg.1397
   MetaNetX MNXR5635

2. N-acetylmannosamine 6-phosphate epimerase, EC 5.1.3.9
   N-acetyl-D-mannosamine 6-phosphate(2-) ⇌ N-acetyl-D-glucosamine 6-phosphate(2-)  (cytoplasm)
   Genes: g.3735.peg.1336
   MetaNetX MNXR81674

3. Phosphoacetylglucosamine Mutase, EC 5.4.2.3
   N-acetyl-D-glucosamine 6-phosphate(2-) ⇌ N-Acetyl-D-glucosamine 1-phosphate  (cytoplasm)
   Genes: g.3735.peg.246
   MetaNetX MNXR95250

4. UDP-N-Acetylglucosamine Diphosphorylase, EC 2.7.7.23
   N-Acetyl-D-glucosamine 1-phosphate + proton + UTP → Diphosphate + UDP-N-acetyl-alpha-D-glucosamine(2-)  (cytoplasm)
   Genes: 930942.3.1356_5_4.peg
   MetaNetX MNXR105033

5. UDP-N-acetylglucosamine 2-epimerase, EC 5.1.3.14
   UDP-N-acetyl-alpha-D-glucosamine(2-) ⇌ UDP-N-acetyl-D-mannosamine  (cytoplasm)
   Genes: g.3735.peg.1566
   MetaNetX MNXR55976

6. beta-1,4-N-acetylmannosaminyltransferase, EC 2.4.1.187
   UDP-N-acetyl-D-mannosamine + Undecaprenyl diphospho N-acetyl-glucosamine ⇌ N-Acetyl-beta-D-mannosaminyl-1,4-N-acetyl-D- glucosaminyldiphosphoundecaprenol + proton + UDP  (cytoplasm)
   Genes: g.3735.peg.1138
   MetaNetX MNXR71097

7. UDP-N-acetyl-D-glucosamine 2-epimerase (Hydrolysis), EC 3.2.1.183, 5.1.3.14, 5.1.3.7
   Water + UDP-N-acetyl-alpha-D-glucosamine(2-) ⇌ N-acetyl-D-mannosamine + proton + UDP  (cytoplasm)
   Genes: g.3735.peg.1566
   KEGG R00414; MetaNetX MNXR105025

8. UDP-N-Acetylglucosamine 4-Epimerase, EC 5.1.3.7
   UDP-N-acetyl-alpha-D-glucosamine(2-) ⇌ UDP-N-acetyl-D-galactosamine(2-)  (cytoplasm)
   Genes: g.3735.peg.1094
   MetaNetX MNXR55978

9. UDP-N-acetylglucosamine 1-carboxyvinyltransferase (EC 2.5.1.7)
   Phosphoenolpyruvate + UDP-N-acetyl-alpha-D-glucosamine(2-) ⇌ hydrogenphosphate + UDP-N-acetyl-3-O-(1-carboxyvinyl)-D-glucosamine  (cytoplasm)
   Genes: g.3735.peg.660 or g.3735.peg.1727
   MetaNetX MNXR55980

10. N-Acetylglucosamine-6-Phosphate Deacetylase, EC 3.5.1.25
   N-acetyl-D-glucosamine 6-phosphate(2-) + Water → Acetate + D-Glucosamine 6-phosphate  (cytoplasm)
   Genes: g.3735.peg.213 or g.3735.peg.1380
   Rhea 22939; KEGG R02059; MetaNetX MNXR95528

11. Glucosamine-6-Phosphate Deaminase, EC 3.5.99.6
   D-Glucosamine 6-phosphate + Water → D-Fructose 6-phosphate + Ammonium  (cytoplasm)
   Genes: g.3735.peg.1424
   Rhea 12175; KEGG R00765; MetaNetX MNXR99905

12. Glutamine-Fructose-6-Phosphate Transaminase, EC 2.6.1.16
   D-Fructose 6-phosphate + L-glutamine → D-Glucosamine 6-phosphate + L-glutamate  (cytoplasm)
   Genes: 930942.3.234.peg
   MetaNetX MNXR100107

13. Hexokinase (D-Glucosamine:ATP), EC 2.7.1.1, 2.7.1.8
   ATP + D-Glucosamine → ADP + D-Glucosamine 6-phosphate + proton  (cytoplasm)
   Genes: g.3735.peg.1632
   Rhea 10951; KEGG R01961; MetaNetX MNXR100613

14. UDPgalactopyranose mutase, EC 5.4.99.9
   UDP-D-galactose(2-) → UDP-D-galacto-1,4-furanose  (cytoplasm)
   Genes: g.3735.peg.115
   MetaNetX MNXR55999